KBase model GCF_000550765.1: Sulfur metabolism
Organism: Komagataeibacter xylinus E25
4 reactions and 3 genes.
The model file names no subsystems; reactions are grouped by the subsystem or pathway that their identifiers have in BiGG, VMH, KEGG or MetaCyc, so a group may be only a fragment of its pathway.

1. AMP,sulfite:thioredoxin-disulfide oxidoreductase(adenosine-5'-phosphosulfate-forming), EC 1.8.4.10
   APS + trdrd -> AMP + H+ + Sulfite + trdox  (cytosol)
   Genes: H845_RS08390
   KEGG R07176

2. hydrogen-sulfide:NADP+ oxidoreductase, EC 1.8.1.2, 1.8.2.2
   3 H2O + 3 NADP + H2S <-> 3 NADPH + 3 H+ + Sulfite  (cytosol)
   Genes: H845_RS08410
   KEGG R00858

3. adenosine 3',5'-bisphosphate,sulfite:oxidized-thioredoxin oxidoreductase (3'-phosphoadenosine-5'-phosphosulfate -forming), EC 1.8.4.8
   3-phosphoadenylylsulfate + trdrd -> Adenosine 3-5-bisphosphate + H+ + Sulfite + trdox  (cytosol)
   Genes: H845_RS08390
   KEGG R02021

4. FMNH2-dependent monooxygenase (methanesulfonate), EC 1.14.14.34
   O2 + FMNH2 + methanesulfonate -> H2O + FMN + Formaldehyde + H+ + Sulfite  (cytosol)
   Genes: H845_RS00520

Genes: H845_RS08390, H845_RS00520, H845_RS08410